chorismatebiosynthesis in an organism or community that the file does not name
Subsystem of PlantCoreMetabolism v1.3.0 (cropsinsilico/ODE_FBA_Photosynthesis2021), a genome-scale metabolic model of an organism or community that the file does not name. It holds 7 reactions and 12 genes.

reaction | equation | compartment | EC | gene rule | PMID
DAHPSYN-RXN:2-dehydro-3-deoxyphosphoheptonate aldolase | PHOSPHO-ENOL-PYRUVATE + H2O + ERYTHROSE-4P => 3-DEOXY-D-ARABINO-HEPTULOSONATE-7-P + Pi | plastid | 2.5.1.54 | Glyma.15G054700 or Glyma.14G176600 or Glyma.06G101700 | -
3-DEHYDROQUINATE-SYNTHASE-RXN:NIL | 3-DEOXY-D-ARABINO-HEPTULOSONATE-7-P => Pi + 5-Dehydroquinate | plastid | 4.2.3.4 | - | -
3-DEHYDROQUINATE-DEHYDRATASE-RXN:NIL | 5-Dehydroquinate => H+ + 3-DEHYDRO-SHIKIMATE + H2O | plastid | 4.2.1.10 | Glyma.20G230300 or Glyma.03G242400 | -
SHIKIMATE-5-DEHYDROGENASE-RXN:Shikimate 5-dehydrogenase | 2 H+ + NADPH + 3-DEHYDRO-SHIKIMATE => Shikimate + NADP | plastid | 1.1.1.25 | Glyma.03G242400 or Glyma.20G230300 | -
SHIKIMATE-KINASE-RXN:shikimate-kinase | 0.9 ATP + 0.1 aATP + Shikimate => 0.9 H+ + 0.8 ADP + 0.2 aADP + SHIKIMATE-5P | plastid | 2.7.1.71 | Glyma.04G219200 or Glyma.08G141500 or Glyma.18G121700 or Glyma.04G219300 or Glyma.05G183700 | -
2.5.1.19-RXN:NIL | SHIKIMATE-5P + PHOSPHO-ENOL-PYRUVATE => 3-ENOLPYRUVYL-SHIKIMATE-5P + Pi | plastid | 2.5.1.19 | Glyma.01G139600 | -
CHORISMATE-SYNTHASE-RXN:Chorismate synthase | 3-ENOLPYRUVYL-SHIKIMATE-5P => Pi + Chorismate | plastid | 4.2.3.5 | Glyma.10G211400 | -